Pathway: Glycerolipid metabolism - Prochlorococcus marinus MIT 9313
KEGG pathway pmt00561
Organism: Prochlorococcus marinus MIT 9313 (Prokaryotes > Bacteria > Cyanobacteriota > Prochlorococcus)
The steps and any description are KEGG's general ones. This genome's genes are matched to them by orthology.
Class: Metabolism > Lipid metabolism

Sulfoquinovosyldiacylglycerol (SQDG) biosynthesis, glucose-1P => SQDG (module M01048, complete in this genome):
Step 1: D-Glucose 1-phosphate => UDP-glucose. UTP + D-Glucose 1-phosphate <=> Diphosphate + UDP-glucose (R00289, EC 2.7.7.9). Catalysed by UTP---glucose-1-phosphate uridylyltransferase: PMT_2012.
Step 2: UDP-glucose => UDP-6-sulfoquinovose. UDP-glucose + Sulfite <=> UDP-6-sulfoquinovose + H2O (R05775, EC 3.13.1.1). Catalysed by UDP-sulfoquinovose synthase: PMT_0050.
Step 3: UDP-6-sulfoquinovose + 1,2-Diacyl-sn-glycerol => Sulfoquinovosyldiacylglycerol. UDP-6-sulfoquinovose + 1,2-Diacyl-sn-glycerol <=> Sulfoquinovosyldiacylglycerol + UDP (R06867). Catalysed by sulfoquinovosyltransferase: PMT_0049.

Acylglycerol degradation (module M00098, partly present):
Step 1: Triacylglycerol => 1,2-Diacyl-sn-glycerol. Triacylglycerol + H2O <=> 1,2-Diacyl-sn-glycerol + Fatty acid (R02250, EC 3.1.1.3). Catalysed by triacylglycerol lipase: PMT_0434.
Step 2: 1,2-Diacyl-sn-glycerol => 1-Acylglycerol. 1,2-Diacyl-sn-glycerol + H2O <=> 1-Acylglycerol + Fatty acid (R02687, EC 3.1.1.3). Catalysed by triacylglycerol lipase: PMT_0434.
Step 3: 1-Acylglycerol => Glycerol. Reaction R01351. No gene is listed for this step.

Further reactions:
* 1-Acyl-sn-glycerol 3-phosphate => Phosphatidate. Phosphatidate + CoA <=> 1-Acyl-sn-glycerol 3-phosphate + Acyl-CoA (R02241, EC 2.3.1.51). Catalysed by 1-acyl-sn-glycerol-3-phosphate acyltransferase: PMT_1998.
* Acyl phosphate + sn-Glycerol 3-phosphate => 1-Acyl-sn-glycerol 3-phosphate. Acyl phosphate + sn-Glycerol 3-phosphate <=> 1-Acyl-sn-glycerol 3-phosphate + Orthophosphate (R12241, EC 2.3.1.275). Catalysed by acyl phosphate:glycerol-3-phosphate acyltransferase: PMT_1401.
* 1,2-Diacyl-sn-glycerol => Phosphatidate. ATP + 1,2-Diacyl-sn-glycerol <=> ADP + Phosphatidate (R02240, EC 2.7.1.107). Catalysed by diacylglycerol kinase (ATP): PMT_2066.
* 1,2-Diacyl-sn-glycerol => 3-D-Glucosyl-1,2-diacylglycerol. UDP-glucose + 1,2-Diacyl-sn-glycerol <=> UDP + 3-D-Glucosyl-1,2-diacylglycerol (R02689, EC 2.4.1.336). Catalysed by 1,2-diacylglycerol 3-beta-glucosyltransferase: PMT_0058.
* 3-D-Glucosyl-1,2-diacylglycerol <=> 1,2-Diacyl-3-beta-D-galactosyl-sn-glycerol (R11080, EC 5.1.3.34). Catalysed by monoglucosyldiacylglycerol epimerase: PMT_1304.
* D-Glyceraldehyde <=> D-Glycerate. D-Glyceraldehyde + NAD+ + H2O <=> D-Glycerate + NADH + H+ (R01752, EC 1.2.1.3). Catalysed by aldehyde dehydrogenase (NAD+): PMT_0191.
* D-Glycerate => 3-Phospho-D-glycerate. ATP + D-Glycerate <=> ADP + 3-Phospho-D-glycerate (R01514, EC 2.7.1.31). Catalysed by D-glycerate 3-kinase: PMT_0758.
* Acyl-[acyl-carrier protein] => Acyl phosphate. Acyl-[acyl-carrier protein] + Orthophosphate <=> Acyl phosphate + Acyl-carrier protein (R12240, EC 2.3.1.274). Catalysed by phosphate acyltransferase: PMT_1995.

Modules complete in this genome:
* Sulfoquinovosyldiacylglycerol (SQDG) biosynthesis, glucose-1P => SQDG (M01048)
